One subsystem of Candidatus_Phaeomarinobacter_ectocarpi (AuReMe/HoloInteract), a genome-scale metabolic model of an organism or community that the file does not name: 3 reactions and 3 genes.
The model file names no subsystems; reactions are grouped by the subsystem or pathway that their identifiers have in BiGG, VMH, KEGG or MetaCyc, so a group may be only a fragment of its pathway.

- (S)-malate + NADP+ => pyruvate + CO2 + NADPH in the cytosol. (S)-Malate:NADP+ oxidoreductase(oxaloacetate-decarboxylating), encoded by BSI__Pflu_U_BE1__k141_101439_112.
- H2O + pyruvate + ATP <=> 2 H+ + phosphate + phosphoenolpyruvate + AMP in the cytosol. ATP:pyruvate,water phosphotransferase, encoded by BSI__Pflu_U_BE1__k141_156700_31.
- oxaloacetate + ATP <=> CO2 + phosphoenolpyruvate + ADP in the cytosol. ATP:oxaloacetate carboxy-lyase (transphosphorylating), encoded by BSI__Pflu_U_BE1__k141_101439_444.

Genes: BSI__Pflu_U_BE1__k141_101439_112, BSI__Pflu_U_BE1__k141_156700_31, BSI__Pflu_U_BE1__k141_101439_444

Subsystem: gluconeogenesis I